One subsystem of 38323.36 (emmamglass/Bacterial_Pathogens_GENRE_Database), a genome-scale metabolic model of Bartonella henselae: 4 reactions and 5 genes.
The model file names no subsystems; reactions are grouped by the subsystem or pathway that their identifiers have in BiGG, VMH, KEGG or MetaCyc, so a group may be only a fragment of its pathway.
Identifiers like bhn:PRJBM_00388 are KEGG genes, often of other species, which seem to stand in for this genome's matching genes.

reaction | equation | compartment | EC | gene rule | PMID
D-Glyceraldehyde:Nad+ Oxidoreductase | D-Glyceraldehyde + H2O + NAD -> Glycerate + NADH + 2 H+ | cytosol | 1.2.1.3 | bhn:PRJBM_00388 | -
Sn-Glycerol-3-Phosphate Phosphohydrolase | Glycerol-3-phosphate + H2O -> Glycerol + Phosphate | cytosol | 3.1.3.21 | ica:Intca_1564 | -
Acyl-Coa:1-Acyl-Sn-Glycerol-3-Phosphate 2-O-Acyltransferase | CoA + 2 H+ + 1,2-diacyl-sn-glycerol 3-phosphate <-> 1-Acyl-sn-glycerol 3-phosphate + Acyl-CoA | cytosol | 2.3.1.51 | bhn:PRJBM_01617 | -
acyl-CoA:sn-glycerol-3-phosphate 1-O-acyltransferase | H+ + Glycerol-3-phosphate + Acyl-CoA <-> CoA + 1-Acyl-sn-glycerol 3-phosphate | cytosol | 2.3.1.15 | bhe:BH08180 or bhe:BH07620 | -

Subsystem: Glycerolipid metabolism